Phenylalanine metabolism in Massilia sp. BSC265
Subsystem of 1549812.0 (lanl/friendlyNets), a genome-scale metabolic model of Massilia sp. BSC265. It holds 8 reactions and 16 genes.
The model file names no subsystems; reactions are grouped by the subsystem or pathway that their identifiers have in BiGG, VMH, KEGG or MetaCyc, so a group may be only a fragment of its pathway.

1. acetaldehyde:NAD+ oxidoreductase (CoA-acetylating) (rxn00171_c0), EC 1.2.1.10
   Acetaldehyde + NAD + CoA <=> NADH + Acetyl-CoA + H+  (cytosol)
   Genes: KFI05278.1

2. Succinyl-CoA:acetyl-CoA C-acyltransferase (rxn00598_c0), EC 2.3.1.-, 2.3.1.16, 2.3.1.174
   Acetyl-CoA + 5 H+ + Succinyl-CoA => CoA + 3-Oxoadipyl-CoA  (cytosol)
   Genes: KFI05914.1

3. (S)-3-hydroxyacyl-CoA:NAD+ oxidoreductase (rxn04750_c0), EC 1.1.1.157, 1.1.1.35
   (3S)-3-Hydroxyadipyl-CoA + NAD + 4 H+ <=> NADH + 3-Oxoadipyl-CoA  (cytosol)
   Genes: KFI07680.1

4. 3-oxo-5,6-dehydrosuberyl-CoA thiolase (rxn16680_c0), EC 2.3.1.16
   (5Z)-7-carboxy-3-oxohept-5-enoyl-CoA + CoA <=> 5-Carboxy-2-pentenoyl-CoA + Acetyl-CoA  (cytosol)
   Genes: KFI05918.1

5. Phenylacetate:CoA ligase (rxn01842_c0), EC 6.2.1.30
   PACT + ATP + CoA => Phenylacetyl-CoA + PPi + AMP + 2 H+  (cytosol)
   Genes: KFI05915.1

6. phenylacetyl-CoA:oxygen oxidoreductase (1,2-epoxidizing) (rxn16679_c0), EC 1.14.13.149
   NADPH + O2 + H+ + Phenylacetyl-CoA => 2-(1,2-Epoxy-1,2-dihydrophenyl)acetyl-CoA + H2O + NADP  (cytosol)
   Genes: KFI05922.1 or KFI05920.1 or KFI05919.1 or KFI05923.1 or KFI05921.1

7. L-Phenylalanine:2-oxoglutarate aminotransferase (rxn00493_c0), EC 2.6.1.1, 2.6.1.5, 2.6.1.57
   2-Oxoglutarate + L-Phenylalanine <=> L-Glutamate + Phenylpyruvate  (cytosol)
   Genes: KFI06343.1 or KFI07823.1 or KFI06722.1 or (KFI05515.1 and KFI05364.1)

8. Phenylpyruvate:oxygen oxidoreductase (hydroxylating,decarboxylating) (rxn00999_c0), EC 1.13.11.27
   Phenylpyruvate + O2 => 2-Hydroxyphenylacetate + CO2  (cytosol)
   Genes: KFI07576.1